One subsystem of Path2Models BMID000000142257, a genome-scale metabolic model of Alteromonas macleodii AltDE1: 2 reactions and 1 gene.
The model assigns no subsystems; reactions are grouped by the KEGG pathway of their KEGG reaction, so a group may be only a fragment of its pathway. Arrows are two-way because the pipeline did not curate directions.

reaction | equation | compartment | EC | gene rule | PMID
retinol:NAD+ oxidoreductase | H(+) + NADH(2-) + retinal ⇌ all-trans-retinol + NAD(+) | intracellular | 1.1.1.1, 1.1.1.105 | amad1_15435 | -
retinol: NADP+ oxidoreductase | H(+) + retinal + NADPH ⇌ all-trans-retinol + NADP(+) | intracellular | 1.1.1.-, 1.1.1.105, 1.1.1.300 | amad1_15435 | -

Subsystem: Retinol metabolism